SRR9220704.asm1 (Gibbons-Lab/2021_microbiome_course_data): Energy Production and Conversion
Organism: an organism or community that the file does not name
11 reactions and 9 genes.
The model file names no subsystems; reactions are grouped by the subsystem or pathway that their identifiers have in BiGG, VMH, KEGG or MetaCyc, so a group may be only a fragment of its pathway.

1. Salicin 6-phosphate glucohydrolase
   H2O + Salicin 6-phosphate ⇌ 2-(Hydroxymethyl)phenol + Beta D glucose 6 phosphate  (cytosol)
   Genes: k141_115_24

2. Acylphosphatase (2)
   Acetyl phosphate + H2O → Acetate + H+ + Phosphate  (cytosol)
   Genes: k141_202_157

3. Acetyl-CoA synthetase
   Acetate + ATP + CoA → Acetyl-CoA + AMP + Diphosphate  (cytosol)
   Genes: k141_46_135

4. Isocitrate:NADP+ oxidoreductase (decarboxylating)
   Isocitrate + NADP+ ⇌ H+ + NADPH + Oxalosuccinate  (cytosol)
   Genes: k141_202_5

5. Oxalosuccinate carboxy-lyase (2-oxoglutarate-forming)
   H+ + Oxalosuccinate → 2-Oxoglutarate + CO2  (cytosol)
   Genes: k141_202_5

6. Lactate-quinone oxidoreductase
   L-Lactate + Menaquinone 7 → Menaquinol 7 + Pyruvate  (cytosol)
   Genes: k141_117_20

7. Pyruvate:menaquinone oxidoreductase
   H2O + Menaquinone 7 + Pyruvate → Acetate + CO2 + Menaquinol 7  (cytosol)
   Genes: k141_203_5

8. Malate dehydrogenase (menaquinone 7 as acceptor)
   L-Malate + Menaquinone 7 → Menaquinol 7 + Oxaloacetate  (cytosol)
   Genes: k141_117_20

9. Phosphofructokinase (s7p)
   ATP + Sedoheptulose 7-phosphate → ADP + Sedoheptulose 1,7-bisphosphate + H+  (cytosol)
   Genes: k141_7_18

10. Glyceraldehyde-3-phosphate dehydrogenase
   Glyceraldehyde 3-phosphate + NAD+ + Phosphate → 3-Phospho-D-glyceroyl phosphate + NADH + H+  (cytosol)
   Genes: k141_3_10

11. Glyceraldehyde-3-phosphate dehydrogenase (NADP)
   3-Phospho-D-glyceroyl phosphate + NADPH + H+ → Glyceraldehyde 3-phosphate + NADP+ + Phosphate  (cytosol)
   Genes: k141_229_5

Genes: k141_115_24, k141_46_135, k141_202_157, k141_3_10, k141_229_5, k141_202_5, k141_117_20, k141_7_18, k141_203_5